One subsystem of ModelinRefCondition_adn (SystemsBioinformatics/cbmpy), a genome-scale metabolic model of an organism or community that the file does not name: 23 reactions.
The model file names no subsystems; reactions are grouped by the subsystem or pathway that their identifiers have in BiGG, VMH, KEGG or MetaCyc, so a group may be only a fragment of its pathway.

- H2O + 1,2-dioctadec-6-9-12-trienoyl-sn-glycerol 3-phosphate => Phosphate + 1,2-Diacyl-sn-glycerol (dioctadec-6-9-12-trienoyl, n-C18_3) in the cytosol. Phosphatidate phosphatase (n-C18_3), no gene assigned.
- UDPgalactose + 1,2-Diacyl-sn-glycerol (dioctadec-6-9-12-trienoyl, n-C18_3) => H+ + UDP + 1,2-Diacyl-3-beta-D-galactosyl-sn-glycerol (n-C18_3) in the cytosol. UDPgalactose_1,2-diacylglycerol 3-beta-D-galactosyltransferase (n-C18_3), no gene assigned.
- UDPgalactose + 1,2-Diacyl-3-beta-D-galactosyl-sn-glycerol (n-C18_3) => UDP + Digalactosyl-diacylglycerol(n-C18_3) in the cytosol. digalactosyldiacylglycerol synthase (n-C18_3), no gene assigned.
- H2O + 1,2-dioctadec-9-enoyl-sn-glycerol 3-phosphate => Phosphate + 1,2-Diacyl-sn-glycerol (dioctadec-9-enoyl, n-C18_1) in the cytosol. Phosphatidate phosphatase (n-C18_1), no gene assigned.
- UDPgalactose + 1,2-Diacyl-sn-glycerol (dioctadec-9-enoyl, n-C18_1) => H+ + UDP + 1,2-Diacyl-3-beta-D-galactosyl-sn-glycerol (n-C18_1) in the cytosol. UDPgalactose_1,2-diacylglycerol 3-beta-D-galactosyltransferase (n-C18_1), no gene assigned.
- UDPgalactose + 1,2-Diacyl-3-beta-D-galactosyl-sn-glycerol (n-C18_1) => UDP + Digalactosyl-diacylglycerol(n-C18_1) in the cytosol. digalactosyldiacylglycerol synthase (n-C18_1), no gene assigned.
- H2O + 1,2-dioctadec-6-9-12-15-tetraenoyl-sn-glycerol 3-phosphate => Phosphate + 1,2-Diacyl-sn-glycerol (dioctadec-6-9-12-15-tetraenoyl, n-C18_4) in the cytosol. Phosphatidate phosphatase (n-C18_4), no gene assigned.
- UDPgalactose + 1,2-Diacyl-sn-glycerol (dioctadec-6-9-12-15-tetraenoyl, n-C18_4) => H+ + UDP + 1,2-Diacyl-3-beta-D-galactosyl-sn-glycerol (n-C18_4) in the cytosol. UDPgalactose_1,2-diacylglycerol 3-beta-D-galactosyltransferase (n-C18_4), no gene assigned.
- UDPgalactose + 1,2-Diacyl-3-beta-D-galactosyl-sn-glycerol (n-C18_4) => UDP + Digalactosyl-diacylglycerol(n-C18_4) in the cytosol. digalactosyldiacylglycerol synthase (n-C18_4), no gene assigned.
- H2O + 1,2-dioctadec-9-12-dienoyl-sn-glycerol 3-phosphate => Phosphate + 1,2-Diacyl-sn-glycerol (dioctadec-9-12-dienoyl, n-C18_2) in the cytosol. Phosphatidate phosphatase (n-C18_2), no gene assigned.
- UDPgalactose + 1,2-Diacyl-sn-glycerol (dioctadec-9-12-dienoyl, n-C18_2) => H+ + UDP + 1,2-Diacyl-3-beta-D-galactosyl-sn-glycerol (n-C18_2) in the cytosol. UDPgalactose_1,2-diacylglycerol 3-beta-D-galactosyltransferase (n-C18_2), no gene assigned.
- UDPgalactose + 1,2-Diacyl-3-beta-D-galactosyl-sn-glycerol (n-C18_2) => UDP + Digalactosyl-diacylglycerol(n-C18_2) in the cytosol. digalactosyldiacylglycerol synthase (n-C18_2), no gene assigned.
- UDPgalactose + 1,2-Diacyl-sn-glycerol (dihexadecanoyl, n-C16_0) => H+ + 1,2-Diacyl-3-beta-D-galactosyl-sn-glycerol (n-C16) + UDP in the cytosol. UDPgalactose_1,2-diacylglycerol 3-beta-D-galactosyltransferase (n-C16_0), no gene assigned.
- UDPgalactose + 1,2-Diacyl-3-beta-D-galactosyl-sn-glycerol (n-C16) => Digalactosyl-diacylglycerol(n-C16) + UDP in the cytosol. digalactosyldiacylglycerol synthase (n-C16_0), no gene assigned.
- UDPgalactose + 1,2-Diacyl-sn-glycerol (dihexadec-9-enoyl, n-C16_1) => H+ + UDP + 1,2-Diacyl-3-beta-D-galactosyl-sn-glycerol (n-C16_1) in the cytosol. UDPgalactose_1,2-diacylglycerol 3-beta-D-galactosyltransferase (n-C16_1), no gene assigned.
- UDPgalactose + 1,2-Diacyl-3-beta-D-galactosyl-sn-glycerol (n-C16_1) => UDP + Digalactosyl-diacylglycerol(n-C16_1) in the cytosol. digalactosyldiacylglycerol synthase (n-C16_1), no gene assigned.
- UDPgalactose + 1,2-Diacyl-sn-glycerol (dioctadec-11-enoyl, n-C18_1) => H+ + UDP + 1,2-Diacyl-3-beta-D-galactosyl-sn-glycerol (n-C18_1) in the cytosol. UDPgalactose_1,2-diacylglycerol 3-beta-D-galactosyltransferase (n-C18_1), no gene assigned.
- UDPgalactose + 1,2-Diacyl-3-beta-D-galactosyl-sn-glycerol (n-C18_1) => UDP + Digalactosyl-diacylglycerol(n-C18_1) in the cytosol. digalactosyldiacylglycerol synthase (n-C18_1), no gene assigned.
- UDPgalactose + 1,2-Diacyl-sn-glycerol (dioctadecanoyl, n-C18_0) => H+ + UDP + 1,2-Diacyl-3-beta-D-galactosyl-sn-glycerol (n-C18_0) in the cytosol. UDPgalactose_1,2-diacylglycerol 3-beta-D-galactosyltransferase (n-C18_0), no gene assigned.
- UDPgalactose + 1,2-Diacyl-3-beta-D-galactosyl-sn-glycerol (n-C18_0) => UDP + Digalactosyl-diacylglycerol(n-C18_0) in the cytosol. digalactosyldiacylglycerol synthase (n-C18_0), no gene assigned.
- H2O + 1,2-dioctadec-9-12-15-trienoyl-sn-glycerol 3-phosphate => Phosphate + 1,2-Diacyl-sn-glycerol (dioctadec-9-12-15-trienoyl, n-C18_3) in the cytosol. Phosphatidate phosphatase (n-C18_3), no gene assigned.
- UDPgalactose + 1,2-Diacyl-sn-glycerol (dioctadec-9-12-15-trienoyl, n-C18_3) => H+ + UDP + 1,2-Diacyl-3-beta-D-galactosyl-sn-glycerol (n-C18_3) in the cytosol. UDPgalactose_1,2-diacylglycerol 3-beta-D-galactosyltransferase (n-C18_3), no gene assigned.
- UDPgalactose + 1,2-Diacyl-3-beta-D-galactosyl-sn-glycerol (n-C18_3) => UDP + Digalactosyl-diacylglycerol(n-C18_3) in the cytosol. digalactosyldiacylglycerol synthase (n-C18_3), no gene assigned.

Subsystem: Galactolipids metabolism